Terpenoid backbone biosynthesis in Staphylococcus aureus subsp aureus CIG1770
Subsystem of AGORA2 Staphylococcus aureus subsp aureus CIG1770, a genome-scale metabolic model of Staphylococcus aureus subsp aureus CIG1770, version 2.01. It holds 7 reactions and 5 genes.

1. geranylgeranyltranstransferase (GGTT), EC 2.5.1.81
   2-trans,6-trans,10-trans-geranylgeranyl diphosphate(3-) + Isopentenyl diphosphate → all-trans-Pentaprenyl diphosphate + Diphosphate  (cytosol)
   Genes: DH46_RS14175 or DH46_RS14185

2. trans-pentaprenyltranstransferase (PPTT), EC 2.5.1.90
   Isopentenyl diphosphate + all-trans-Pentaprenyl diphosphate → all-trans-Hexaprenyl diphosphate + Diphosphate  (cytosol)
   Genes: DH46_RS14175 or DH46_RS14185

3. trans-hexaprenyltranstransferase (HEXTT), EC 2.5.1.30
   all-trans-Hexaprenyl diphosphate + Isopentenyl diphosphate → all-trans-Heptaprenyl diphosphate + Diphosphate  (cytosol)
   Genes: DH46_RS14185 and DH46_RS14175

4. all-trans-Heptaprenyltransferase (HETT), EC 2.5.1.90
   all-trans-Heptaprenyl diphosphate + Isopentenyl diphosphate → all-trans-Octaprenyl diphosphate + Diphosphate  (cytosol)

5. 2-C-methyl-D-erythritol 4-phosphate cytidylyltransferase (MEPCT), EC 2.7.7.60
   2-C-methyl-D-erythritol 4-phosphate + CTP + H+ → 4-(cytidine 5-diphospho)-2-C-methyl-D-erythritol + Diphosphate  (cytosol)
   Genes: DH46_RS07935 or DH46_RS07910

6. 4-(cytidine 5-diphospho)-2-C-methyl-D-erythritol kinase (CDPMEK), EC 2.7.1.148
   4-(cytidine 5-diphospho)-2-C-methyl-D-erythritol + ATP → 2-phospho-4-(cytidine 5-diphospho)-2-C-methyl-D-erythritol + ADP + H+  (cytosol)
   Genes: DH46_RS09130

7. prenyl transferase (PREN), EC 2.5.1.30
   Farnesyl diphosphate + 4 Isopentenyl diphosphate → all-trans-Heptaprenyl diphosphate + 4 Diphosphate  (cytosol)

Genes: DH46_RS09130, DH46_RS14175, DH46_RS14185, DH46_RS07935, DH46_RS07910